One subsystem of AGORA2 Escherichia coli 88 0221, a genome-scale metabolic model of Escherichia coli 88 0221, version 2.01: 6 reactions and 5 genes.

1. UDP-apiose:apigenin 7-O-beta-D-glucoside 2-O-beta-D-apiofuranosyltransferase
   Apigenin 7-O-beta-D-glucoside + UDP-apiose <=> Apigenin 7-O-[beta-D-apiosyl-(1->2)-beta-D-glucoside] + H+ + UDP  (cytosol)
   Genes: BD07_RS20430

2. ATP:L-arabinose 1-phosphotransferase
   L-arabinose + ATP <=> ADP + beta-L-Arabinose 1-phosphate  (cytosol)
   Genes: WP_000144081.1 or BD07_RS01580

3. a-galactosidase (melibiose), EC 3.2.1.22
   H2O + Melibiose => D-Galactose + D-glucose  (cytosol)
   Genes: BD07_RS00410

4. a-galactosidase (stachyose), EC 3.2.1.22
   H2O + Stachyose <=> D-Galactose + Raffinose  (cytosol)
   Genes: BD07_RS00410

5. Raffinose galactohydrolase, EC 3.2.1.22
   H2O + Raffinose => D-Galactose + Sucrose  (cytosol)
   Genes: BD07_RS00410

6. Vicianin hydrolase
   Benzaldehyde cyanohydrin + Vicianose <=> H2O + (R)-Vicianin  (cytosol)
   Genes: BD07_RS02605

Genes: BD07_RS20430, WP_000144081.1, BD07_RS01580, BD07_RS00410, BD07_RS02605

Subsystem: Plant polysaccharide degradation